One subsystem of Alcanivorax-pacificus (paromita98/RECONSTRUCTION-OF-GENOME-SCALE-METABOLIC-MODEL), a genome-scale metabolic model of Isoalcanivorax pacificus: 3 reactions.

1. 3-oxoadipate:NAD+ oxidoreductase, EC 1.3.1.32
   H+ + NADH + Maleylacetate => NAD + 3-Oxoadipate  (cytosol)
   KEGG R02988; MetaNetX MNXR107871

2. 3-oxoadipate:NADP+ oxidoreductase, EC 1.3.1.32
   H+ + NADPH + Maleylacetate => NADP + 3-Oxoadipate  (cytosol)
   KEGG R02989; MetaNetX MNXR107872

3. maleylacetate reductase, EC 1.3.1.32
   H+ + NADH + 5-Methylmaleylacetate => NAD + 2-Methyl-3-oxoadipate  (cytosol)

Subsystem: 3,4,6-trichlorocatechol degradation